Arginine and proline metabolism in Desulfobulbus propionicus (strain ATCC 33891 / DSM 2032 / 1pr3)
Subsystem of Path2Models BMID000000141534, a genome-scale metabolic model of Desulfobulbus propionicus (strain ATCC 33891 / DSM 2032 / 1pr3). It holds 41 reactions and 59 genes.
The model assigns no subsystems; reactions are grouped by the KEGG pathway of their KEGG reaction, so a group may be only a fragment of its pathway. Arrows are two-way because the pipeline did not curate directions.

reaction | equation | compartment | EC | gene rule | PMID
L-Glutamate:ammonia ligase (ADP-forming) | H(+) + L-glutamine zwitterion + ADP + phosphate ⇌ NH4(+) + ATP + L-glutamate | intracellular | 6.3.1.2 | Despr_0373 or MetaCyc_GH80_376_MONOMER | -
L-Glutamate:NADP+ oxidoreductase (deaminating) | H2O + NADP(+) + L-glutamate ⇌ H(+) + NH4(+) + 2-oxoglutarate + NADPH | intracellular | 1.4.1.13, 1.4.1.2, 1.4.1.3, 1.4.1.4 | Despr_2778 or Despr_0862 or Despr_0896 or Despr_1050 or Despr_1907 or Despr_2128 or Despr_2888 or Despr_2889 or MetaCyc_GH80_913_MONOMER or MetaCyc_GH80_1935_MONOMER or MetaCyc_GH80_2330_MONOMER or MetaCyc_GH80_2826_MONOMER or MetaCyc_GH80_2937_MONOMER or MetaCyc_GH80_2938_MONOMER | -
N2-Acetyl-L-ornithine:2-oxoglutarate aminotransferase | 2-oxoglutarate + N(2)-acetyl-L-ornithine zwitterion ⇌ 2-acetamido-5-oxopentanoate + L-glutamate | intracellular | 2.6.1.11 | Despr_0515 or MetaCyc_GH80_525_MONOMER | -
N-acetyl-L-glutamate-5-semialdehyde:NADP+ 5-oxidoreductase (phosphrylating) | H(+) + N-acetyl-L-gamma-glutamyl phosphate(3-) + NADPH ⇌ 2-acetamido-5-oxopentanoate + NADP(+) + phosphate | intracellular | 1.2.1.38 | Despr_0946 or MetaCyc_GH80_964_MONOMER | -
L-Proline:NADP+ 5-oxidoreductase | 2 H(+) + (S)-1-pyrroline-5-carboxylate + NADPH ⇌ L-proline + NADP(+) | intracellular | 1.5.1.2 | Despr_1586 or MetaCyc_GH80_1612_MONOMER | -
trans-4-Hydroxy-L-proline:NADP+ 5-oxidoreductase | H(+) + H(+) + NADPH + 1-pyrroline-3-hydroxy-5-carboxylate ⇌ NADP(+) + trans-4-hydroxy-L-proline zwitterion | intracellular | 1.5.1.12, 1.5.1.2 | Despr_1586 | -
trans-4-Hydroxy-L-proline:NAD+ 5-oxidoreductase | H(+) + H(+) + NADH(2-) + 1-pyrroline-3-hydroxy-5-carboxylate ⇌ NAD(+) + trans-4-hydroxy-L-proline zwitterion | intracellular | 1.5.1.12, 1.5.1.2 | Despr_1586 | -
trans-4-Hydroxy-L-proline:(acceptor) oxidoreductase | H(+) + FADH2 + 1-pyrroline-3-hydroxy-5-carboxylate ⇌ trans-4-hydroxy-L-proline zwitterion + FAD | intracellular | 1.5.-.-, 1.5.1.12, 1.5.99.8 | Despr_1586 | -
L-Proline:NAD+ 5-oxidoreductase | H(+) + H(+) + NADH(2-) + (S)-1-pyrroline-5-carboxylate ⇌ L-proline + NAD(+) | intracellular | 1.5.1.2, 1.5.99.8 | Despr_1586 | -
L-glutamate:NAD+ oxidoreductase (deaminating) | H2O + NAD(+) + L-glutamate ⇌ H(+) + NADH(2-) + NH4(+) + 2-oxoglutarate | intracellular | 1.4.1.2, 1.4.1.3, 1.4.1.4 | Despr_2778 or Despr_0862 or Despr_0896 or Despr_1050 or Despr_1907 or Despr_2128 or Despr_2888 or Despr_2889 | -
L-erythro-4-hydroxyglutamate:2-oxoglutarate aminotransferase | 2-oxoglutarate + 4-hydroxy-L-glutamate(1-) ⇌ L-glutamate + D-4-hydroxy-2-oxoglutarate | intracellular | 2.6.1.1, 2.6.1.23 | Despr_0862 or Despr_1050 | -
D-4-Hydroxy-2-oxoglutarate glyoxylate-lyase | pyruvate + glyoxylate ⇌ D-4-hydroxy-2-oxoglutarate | intracellular | 4.1.1.3, 4.1.2.14, 4.1.3.16 | Despr_2881 | -
D-Aspartate:2-oxoglutarate aminotransferase | 4-hydroxy-L-glutamate(1-) + oxaloacetate ⇌ D-4-hydroxy-2-oxoglutarate + D-aspartate(1-) | intracellular | 2.6.1.21 | Despr_0862 or Despr_1050 | -
acetyl-CoA:L-glutamate N-acetyltransferase | H(+) + CoA + N-acetyl-L-glutamate(2-) ⇌ acetyl-CoA(4-) + L-glutamate | intracellular | 2.1.4.1, 2.3.1.1 | Despr_1673 or Despr_1942 or MetaCyc_GH80_1700_MONOMER or MetaCyc_GH80_1971_MONOMER | -
N2-Acetyl-L-ornithine:L-glutamate N-acetyltransferase | L-ornithinium(1+) + N-acetyl-L-glutamate(2-) ⇌ N(2)-acetyl-L-ornithine zwitterion + L-glutamate | intracellular | 2.3.1.35 | Despr_1673 or MetaCyc_GH80_1700_MONOMER | -
N2-Acetyl-L-ornithine amidohydrolase | H2O + N(2)-acetyl-L-ornithine zwitterion ⇌ L-ornithinium(1+) + acetate | intracellular | 3.5.1.14, 3.5.1.16 | Despr_1673 or MetaCyc_GH80_803_MONOMER | -
Carbamoyl-phosphate:L-ornithine carbamoyltransferase | H(+) + L-citrulline zwitterion + phosphate ⇌ L-ornithinium(1+) + carbamoyl phosphate(2-) | intracellular | 2.1.3.3 | Despr_0517 or MetaCyc_GH80_527_MONOMER | -
L-ornithine ammonia-lyase (cyclizing; L-proline-forming) | L-ornithinium(1+) ⇌ L-proline + NH4(+) | intracellular | 4.3.1.12 | - | -
N-Carbamoylputrescine amidohydrolase | 2 H(+) + N-carbamoylputrescinium(1+) + H2O ⇌ putrescine + CO(2) + NH4(+) | intracellular | 3.5.1.53 | Despr_1132 or MetaCyc_GH80_1151_MONOMER | -
L-arginine carboxy-lyase (agmatine-forming) | H(+) + L-argininium(1+) ⇌ CO(2) + agmatinium(2+) | intracellular | 4.1.1.19 | Despr_0066 or MetaCyc_GH80_66_MONOMER | -
Agmatine amidinohydrolase | H2O + agmatinium(2+) ⇌ urea + putrescine | intracellular | 3.5.3.11 | Despr_1531 or MetaCyc_GH80_1557_MONOMER | -
S-adenosylmethioninamine:putrescine 3-aminopropyltransferase | H(+) + spermidine(3+) + 5'-S-methyl-5'-thioadenosine ⇌ putrescine + S-adenosylmethioninaminium | intracellular | 2.5.1.16 | Despr_0023 | -
S-adenosylmethioninamine:spermidine 3-aminopropyltransferase | H(+) + 5'-S-methyl-5'-thioadenosine + spermine(4+) ⇌ spermidine(3+) + S-adenosylmethioninaminium | intracellular | 2.5.1.16, 2.5.1.22 | Despr_0023 or MetaCyc_GH80_2903_MONOMER | -
S-adenosyl-L-methionine carboxy-lyase [(5-deoxy-5-adenosyl)(3-aminopropyl)methylsulfonium-forming] | H(+) + S-adenosyl-L-methionine ⇌ CO(2) + S-adenosylmethioninaminium | intracellular | 4.1.1.50 | - | -
carboxyspermidine carboxy-lyase (spermidine-forming) | H(+) + carboxyspermidine ⇌ spermidine(3+) + CO(2) | intracellular | 4.1.1.-, 4.1.1.96 | Despr_3034 | -
carboxynorspermidine carboxy-lyase (norspermidine-forming) | H(+) + carboxynorspermidine ⇌ CO(2) + bis(3-azaniumylpropyl)azanium | intracellular | 4.1.1.-, 4.1.1.96 | Despr_3034 or MetaCyc_GH80_3085_MONOMER | -
ATP:carbamate phosphotransferase | 2 H(+) + carbamoyl phosphate(2-) + ADP ⇌ CO(2) + NH4(+) + ATP | intracellular | 2.7.2.2 | - | -
Carbon-dioxide:ammonia ligase (ADP-forming,carbamate-phosphorylating) | 3 H(+) + carbamoyl phosphate(2-) + 2 ADP + phosphate ⇌ CO(2) + NH4(+) + H2O + 2 ATP | intracellular | 6.3.4.16 | MetaCyc_GH80_947_MONOMER or MetaCyc_GH80_3352_MONOMER | -
L-Glutamine amidohydrolase | H2O + L-glutamine zwitterion ⇌ NH4(+) + L-glutamate | intracellular | 1.4.1.13, 1.4.7.1, 3.5.1.2, 3.5.1.38, 4.3.3.6, 6.3.5.4, 6.3.5.5 | Despr_0373 or MetaCyc_GH80_337_MONOMER or MetaCyc_GH80_914_MONOMER or MetaCyc_GH80_947_MONOMER or MetaCyc_GH80_3352_MONOMER or MetaCyc_GH80_913_MONOMER or MetaCyc_GH80_946_MONOMER or MetaCyc_GH80_1935_MONOMER or MetaCyc_GH80_2330_MONOMER or MetaCyc_GH80_2937_MONOMER or MetaCyc_GH80_2938_MONOMER | -
ATP:L-glutamate 5-phosphotransferase | ATP + L-glutamate ⇌ L-gamma-glutamyl phosphate(2-) + ADP | intracellular | 2.7.2.11 | Despr_1085 or MetaCyc_GH80_1104_MONOMER | -
L-glutamate-5-semialdehyde:NADP+ 5-oxidoreductase (phosphorylating) | H(+) + L-gamma-glutamyl phosphate(2-) + NADPH ⇌ L-glutamic 5-semialdehyde zwitterion + NADP(+) + phosphate | intracellular | 1.2.1.41 | Despr_1086 or MetaCyc_GH80_1105_MONOMER | -
R03314 | H(+) + H2O + (S)-1-pyrroline-5-carboxylate ⇌ L-glutamic 5-semialdehyde zwitterion | intracellular | - | - | -
N-(omega)-Hydroxyarginine,NADPH:oxygen oxidoreductase (nitric-oxide-forming) | H(+) + 2 H2O + 2 L-citrulline zwitterion + 2 nitric oxide + NADP(+) ⇌ 2 H(+) + 2 N(omega)-hydroxyarginine + 2 dioxygen + NADPH | intracellular | 1.14.13.165, 1.14.13.39 | MetaCyc_GH80_1482_MONOMER or MetaCyc_GH80_1705_MONOMER or MetaCyc_GH80_3366_MONOMER | -
L-Arginine,NADPH:oxygen oxidoreductase (N-(omega)-hydroxyarginine-forming) | H(+) + dioxygen + NADPH + L-argininium(1+) ⇌ H(+) + N(omega)-hydroxyarginine + H2O + NADP(+) | intracellular | 1.14.13.165, 1.14.13.39 | MetaCyc_GH80_1482_MONOMER or MetaCyc_GH80_1705_MONOMER or MetaCyc_GH80_3366_MONOMER | -
L-Arginine,NADPH:oxygen oxidoreductase (nitric-oxide-forming) | 4 H2O + 2 L-citrulline zwitterion + 2 nitric oxide + 3 NADP(+) ⇌ H(+) + 4 dioxygen + 3 NADPH + 2 L-argininium(1+) | intracellular | 1.14.13.165, 1.14.13.39 | MetaCyc_GH80_1482_MONOMER or MetaCyc_GH80_1705_MONOMER or MetaCyc_GH80_3366_MONOMER | -
2-(Nomega-L-arginino)succinate arginine-lyase (fumarate-forming) | L-argininium(1+) + fumarate(2-) ⇌ (N(omega)-L-arginino)succinate(1-) | intracellular | 4.3.2.1 | Despr_0519 or MetaCyc_GH80_529_MONOMER | -
L-Citrulline:L-aspartate ligase (AMP-forming) | H(+) + diphosphate(3-) + AMP + (N(omega)-L-arginino)succinate(1-) ⇌ L-citrulline zwitterion + ATP + L-aspartate(1-) | intracellular | 6.3.4.5 | Despr_0518 or MetaCyc_GH80_528_MONOMER | -
L-Arginine amidinohydrolase | H2O + L-argininium(1+) ⇌ L-ornithinium(1+) + urea | intracellular | 3.5.3.1 | MetaCyc_GH80_1557_MONOMER | -
Agmatine iminohydrolase | H2O + agmatinium(2+) ⇌ N-carbamoylputrescinium(1+) + NH4(+) | intracellular | 3.5.3.12 | MetaCyc_GH80_1152_MONOMER | -
L-proline:(acceptor) oxidoreductase | H(+) + AH2 + (S)-1-pyrroline-5-carboxylate ⇌ L-proline + an oxidized electron acceptor | intracellular | 1.5.99.8 | Despr_1586 | -
ATP:N-acetyl-L-glutamate 5-phosphotransferase | ATP + N-acetyl-L-glutamate(2-) ⇌ N-acetyl-L-gamma-glutamyl phosphate(3-) + ADP | intracellular | 2.7.2.8 | Despr_0514 or MetaCyc_GH80_524_MONOMER | -

Genes: Despr_0518, MetaCyc_GH80_528_MONOMER, Despr_0519, MetaCyc_GH80_529_MONOMER, Despr_2778, Despr_0862, Despr_0896, Despr_1050, Despr_1907, Despr_2128, Despr_2888, Despr_2889, MetaCyc_GH80_913_MONOMER, MetaCyc_GH80_1935_MONOMER, MetaCyc_GH80_2330_MONOMER, MetaCyc_GH80_2826_MONOMER, MetaCyc_GH80_2937_MONOMER, MetaCyc_GH80_2938_MONOMER, Despr_0373, MetaCyc_GH80_376_MONOMER, Despr_0023, Despr_0517, MetaCyc_GH80_527_MONOMER, Despr_1673, Despr_1942, MetaCyc_GH80_1700_MONOMER, MetaCyc_GH80_1971_MONOMER, Despr_0514, MetaCyc_GH80_524_MONOMER, Despr_0946, MetaCyc_GH80_964_MONOMER, Despr_0515, MetaCyc_GH80_525_MONOMER, Despr_1586, MetaCyc_GH80_1612_MONOMER, Despr_2881, Despr_0066, MetaCyc_GH80_66_MONOMER, Despr_1531, MetaCyc_GH80_1557_MONOMER, Despr_1132, MetaCyc_GH80_1151_MONOMER, Despr_1085, MetaCyc_GH80_1104_MONOMER, Despr_1086, MetaCyc_GH80_1105_MONOMER, Despr_3034, MetaCyc_GH80_3085_MONOMER, MetaCyc_GH80_2903_MONOMER, MetaCyc_GH80_337_MONOMER, MetaCyc_GH80_914_MONOMER, MetaCyc_GH80_947_MONOMER, MetaCyc_GH80_3352_MONOMER, MetaCyc_GH80_946_MONOMER, MetaCyc_GH80_803_MONOMER, MetaCyc_GH80_1482_MONOMER, MetaCyc_GH80_1705_MONOMER, MetaCyc_GH80_3366_MONOMER, MetaCyc_GH80_1152_MONOMER